Naphthalene degradation - Mycobacterium sp. JS623
KEGG pathway msa00626
Organism: Mycobacterium sp. JS623 (Prokaryotes > Bacteria > Actinomycetota > Mycobacterium)
Projected from a reference pathway through KEGG orthologs, so not all of it need apply to this organism.
Class: Metabolism > Xenobiotics biodegradation and metabolism

Reactions:
1-Hydroxymethylnaphthalene => 1-Naphthaldehyde. 1-Hydroxymethylnaphthalene + NAD+ <=> 1-Naphthaldehyde + NADH + H+ (R06917, EC 1.1.1.1). Catalysed by S-(hydroxymethyl)glutathione dehydrogenase / alcohol dehydrogenase: Mycsm_05684, Mycsm_00104; alcohol dehydrogenase, propanol-preferring: Mycsm_03293, Mycsm_01089.
(2-Naphthyl)methanol => 2-Naphthaldehyde. (2-Naphthyl)methanol + NAD+ <=> 2-Naphthaldehyde + NADH + H+ (R06927, EC 1.1.1.1). Catalysed by S-(hydroxymethyl)glutathione dehydrogenase / alcohol dehydrogenase: Mycsm_05684, Mycsm_00104; alcohol dehydrogenase, propanol-preferring: Mycsm_03293, Mycsm_01089.
